A KEGG organism pathway
Organism: Arcanobacterium wilhelmae (Prokaryotes > Bacteria > Actinomycetota > Arcanobacterium) (part 2 of 4)
Derived from the reference map by orthology, which does not show that the pathway is active here.

Reaction sequence 19 (genes listed for only part of it)
5) From the product of step 3: D-Ribulose 5-phosphate <=> D-Ribose 5-phosphate. D-Ribose 5-phosphate <=> D-Ribulose 5-phosphate (R01056, EC 5.3.1.6). Catalysed by ribose 5-phosphate isomerase B: P8A24_06270.
6) D-Ribose 5-phosphate + D-Xylulose 5-phosphate <=> Sedoheptulose 7-phosphate + D-Glyceraldehyde 3-phosphate. Sedoheptulose 7-phosphate + D-Glyceraldehyde 3-phosphate <=> D-Ribose 5-phosphate + D-Xylulose 5-phosphate (R01641, EC 2.2.1.1). Catalysed by transketolase: tkt (P8A24_04590).
7) Sedoheptulose 7-phosphate + D-Glyceraldehyde 3-phosphate <=> D-Erythrose 4-phosphate + D-Fructose 6-phosphate. Reaction R08575. No gene is listed for this step.
8) D-Erythrose 4-phosphate + D-Xylulose 5-phosphate <=> D-Fructose 6-phosphate + D-Glyceraldehyde 3-phosphate. D-Fructose 6-phosphate + D-Glyceraldehyde 3-phosphate <=> D-Erythrose 4-phosphate + D-Xylulose 5-phosphate (R01067, EC 2.2.1.1). Catalysed by transketolase: tkt.
9) D-Fructose 6-phosphate <=> alpha-D-Glucose 6-phosphate. Reaction R13199 (pgi), as in step 2 of reaction sequence 2.
10) alpha-D-Glucose 6-phosphate <=> beta-D-Glucose 6-phosphate (R02739, EC 5.3.1.9). Catalysed by glucose-6-phosphate isomerase: pgi.

Reaction sequence 20 (genes listed for only part of it)
1) L-Glutamate <=> L-Glutamyl-tRNA(Glu). tRNA(Glu) + L-Glutamate + ATP <=> L-Glutamyl-tRNA(Glu) + Diphosphate + AMP (R05578, EC 6.1.1.17). Catalysed by glutamyl-tRNA synthetase: gltX (P8A24_03495), gluQRS (P8A24_07880).
2) L-Glutamyl-tRNA(Glu) <=> (S)-4-Amino-5-oxopentanoate. Reaction R04109. No gene is listed for this step.
3) (S)-4-Amino-5-oxopentanoate <=> 5-Aminolevulinate. 5-Aminolevulinate <=> (S)-4-Amino-5-oxopentanoate (R02272, EC 5.4.3.8). Catalysed by glutamate-1-semialdehyde 2,1-aminomutase: hemL (P8A24_00380).
4) 5-Aminolevulinate <=> Porphobilinogen. 2 5-Aminolevulinate <=> Porphobilinogen + 2 H2O (R00036, EC 4.2.1.24). Catalysed by porphobilinogen synthase: hemB (P8A24_00375).
5) Porphobilinogen <=> Hydroxymethylbilane. 4 Porphobilinogen + H2O <=> Hydroxymethylbilane + 4 Ammonia (R00084, EC 2.5.1.61). Catalysed by hydroxymethylbilane synthase: hemC (P8A24_00365).
6) Hydroxymethylbilane <=> Uroporphyrinogen III. Hydroxymethylbilane <=> Uroporphyrinogen III + H2O (R03165, EC 4.2.1.75). Catalysed by uroporphyrinogen-III synthase: P8A24_00370.
7) Uroporphyrinogen III <=> Coproporphyrinogen III. Uroporphyrinogen III <=> Coproporphyrinogen III + 4 CO2 (R03197, EC 4.1.1.37). Catalysed by uroporphyrinogen decarboxylase: hemE (P8A24_00355).
8) Coproporphyrinogen III <=> Protoporphyrinogen IX. Reaction R03220 or R06895. No gene is listed for this step.
9) Protoporphyrinogen IX <=> Protoporphyrin. Protoporphyrinogen IX + 3 Oxygen <=> Protoporphyrin + 3 Hydrogen peroxide (R03222, EC 1.3.3.4). Catalysed by protoporphyrinogen/coproporphyrinogen III oxidase: P8A24_00360.
10) Protoporphyrin <=> Heme. Protoporphyrin + Fe2+ <=> Heme + 2 H+ (R00310, EC 4.98.1.1). Catalysed by protoporphyrin/coproporphyrin ferrochelatase: P8A24_00345.

Reaction sequence 21 (genes listed for only part of it)
1) D-Glyceraldehyde 3-phosphate + Pyruvate <=> 1-Deoxy-D-xylulose 5-phosphate. Pyruvate + D-Glyceraldehyde 3-phosphate <=> 1-Deoxy-D-xylulose 5-phosphate + CO2 (R05636, EC 2.2.1.7). Catalysed by 1-deoxy-D-xylulose-5-phosphate synthase: dxs (P8A24_05110).
2) 1-Deoxy-D-xylulose 5-phosphate <=> 2-C-Methyl-D-erythritol 4-phosphate. 2-C-Methyl-D-erythritol 4-phosphate + NADP+ <=> 1-Deoxy-D-xylulose 5-phosphate + NADPH + H+ (R05688, EC 1.1.1.267). Catalysed by 1-deoxy-D-xylulose-5-phosphate reductoisomerase: dxr (P8A24_05930).
3) 2-C-Methyl-D-erythritol 4-phosphate <=> 4-(Cytidine 5'-diphospho)-2-C-methyl-D-erythritol. 2-C-Methyl-D-erythritol 4-phosphate + CTP <=> 4-(Cytidine 5'-diphospho)-2-C-methyl-D-erythritol + Diphosphate (R05633, EC 2.7.7.60). Catalysed by 2-C-methyl-D-erythritol 4-phosphate cytidylyltransferase: P8A24_00995.
4) 4-(Cytidine 5'-diphospho)-2-C-methyl-D-erythritol <=> 2-Phospho-4-(cytidine 5'-diphospho)-2-C-methyl-D-erythritol. 4-(Cytidine 5'-diphospho)-2-C-methyl-D-erythritol + ATP <=> 2-Phospho-4-(cytidine 5'-diphospho)-2-C-methyl-D-erythritol + ADP (R05634, EC 2.7.1.148). Catalysed by 4-diphosphocytidyl-2-C-methyl-D-erythritol kinase: P8A24_01485.
5) 2-Phospho-4-(cytidine 5'-diphospho)-2-C-methyl-D-erythritol <=> 2-C-Methyl-D-erythritol 2,4-cyclodiphosphate. 2-Phospho-4-(cytidine 5'-diphospho)-2-C-methyl-D-erythritol <=> 2-C-Methyl-D-erythritol 2,4-cyclodiphosphate + CMP (R05637, EC 4.6.1.12). Catalysed by 2-C-methyl-D-erythritol 2,4-cyclodiphosphate synthase: ispF (P8A24_01000).
6) 2-C-Methyl-D-erythritol 2,4-cyclodiphosphate <=> 1-Hydroxy-2-methyl-2-butenyl 4-diphosphate. 2-C-Methyl-D-erythritol 2,4-cyclodiphosphate + 2 Reduced ferredoxin <=> 1-Hydroxy-2-methyl-2-butenyl 4-diphosphate + H2O + 2 Oxidized ferredoxin (R08689, EC 1.17.7.1). Catalysed by (E)-4-hydroxy-3-methylbut-2-enyl-diphosphate synthase: ispG (P8A24_05920). Alternatively: 1-Hydroxy-2-methyl-2-butenyl 4-diphosphate + H2O + Oxidized flavodoxin <=> 2-C-Methyl-D-erythritol 2,4-cyclodiphosphate + Reduced flavodoxin (R10859, EC 1.17.7.3). Catalysed by (E)-4-hydroxy-3-methylbut-2-enyl-diphosphate synthase: ispG.
7) 1-Hydroxy-2-methyl-2-butenyl 4-diphosphate <=> Isopentenyl diphosphate. 1-Hydroxy-2-methyl-2-butenyl 4-diphosphate + 2 Reduced ferredoxin + 2 H+ <=> Isopentenyl diphosphate + 2 Oxidized ferredoxin + H2O (R05884, EC 1.17.7.4). Catalysed by 4-hydroxy-3-methylbut-2-en-1-yl diphosphate reductase: P8A24_01745.
8) Isopentenyl diphosphate <=> Dimethylallyl diphosphate. Reaction R01123. No gene is listed for this step.

Reaction sequence 22 (genes listed for only part of it)
1) L-Glutamyl-tRNA(Glu) <=> (S)-4-Amino-5-oxopentanoate. Reaction R04109. No gene is listed for this step.
2) (S)-4-Amino-5-oxopentanoate <=> 5-Aminolevulinate. Reaction R02272 (hemL), as in step 3 of reaction sequence 20.
3) 5-Aminolevulinate <=> Porphobilinogen. Reaction R00036 (hemB), as in step 4 of reaction sequence 20.
4) Porphobilinogen <=> Hydroxymethylbilane. Reaction R00084 (hemC), as in step 5 of reaction sequence 20.
5) Hydroxymethylbilane <=> Uroporphyrinogen III. Reaction R03165 (P8A24_00370), as in step 6 of reaction sequence 20.
6) Uroporphyrinogen III <=> Coproporphyrinogen III. Reaction R03197 (hemE), as in step 7 of reaction sequence 20.
7) Coproporphyrinogen III <=> Coproporphyrin III. Coproporphyrinogen III + 3 Oxygen <=> Coproporphyrin III + 3 Hydrogen peroxide (R04178, EC 1.3.3.15). Catalysed by protoporphyrinogen/coproporphyrinogen III oxidase: P8A24_00360.
8) Coproporphyrin III <=> Fe-coproporphyrin III. Fe-coproporphyrin III + 2 H+ <=> Coproporphyrin III + Fe2+ (R11329, EC 4.99.1.9). Catalysed by protoporphyrin/coproporphyrin ferrochelatase: P8A24_00345.
9) Fe-coproporphyrin III <=> Heme. Fe-coproporphyrin III + 2 Hydrogen peroxide <=> Heme + 2 CO2 + 4 H2O (R11522, EC 1.3.98.5). Catalysed by hydrogen peroxide-dependent heme synthase: P8A24_00340.

Reaction sequence 23 (genes listed for only part of it)
1) Chorismate <=> Isochorismate (R01717, EC 5.4.4.2). Catalysed by menaquinone-specific isochorismate synthase: P8A24_07215.
2) Isochorismate <=> 2-Succinyl-5-enolpyruvyl-6-hydroxy-3-cyclohexene-1-carboxylate. Isochorismate + 2-Oxoglutarate <=> 2-Succinyl-5-enolpyruvyl-6-hydroxy-3-cyclohexene-1-carboxylate + CO2 (R08165, EC 2.2.1.9). Catalysed by 2-succinyl-5-enolpyruvyl-6-hydroxy-3-cyclohexene-1-carboxylate synthase: menD (P8A24_07225).
3) 2-Succinyl-5-enolpyruvyl-6-hydroxy-3-cyclohexene-1-carboxylate <=> (1R,6R)-6-Hydroxy-2-succinylcyclohexa-2,4-diene-1-carboxylate. Reaction R08166. No gene is listed for this step.
4) (1R,6R)-6-Hydroxy-2-succinylcyclohexa-2,4-diene-1-carboxylate <=> 2-Succinylbenzoate. 2-Succinylbenzoate + H2O <=> (1R,6R)-6-Hydroxy-2-succinylcyclohexa-2,4-diene-1-carboxylate (R04031, EC 4.2.1.113). Catalysed by o-succinylbenzoate synthase: P8A24_07230.
5) 2-Succinylbenzoate <=> 2-Succinylbenzoyl-CoA. ATP + 2-Succinylbenzoate + CoA <=> AMP + Diphosphate + 2-Succinylbenzoyl-CoA (R04030, EC 6.2.1.26). Catalysed by o-succinylbenzoate---CoA ligase: P8A24_07240.
6) 2-Succinylbenzoyl-CoA <=> 1,4-Dihydroxy-2-naphthoyl-CoA. 2-Succinylbenzoyl-CoA <=> 1,4-Dihydroxy-2-naphthoyl-CoA + H2O (R07263, EC 4.1.3.36). Catalysed by naphthoate synthase: P8A24_07235.
7) 1,4-Dihydroxy-2-naphthoyl-CoA <=> 1,4-Dihydroxy-2-naphthoate. Reaction R07262. No gene is listed for this step.
8) 1,4-Dihydroxy-2-naphthoate + all-trans-Polyprenyl diphosphate <=> Demethylmenaquinol. all-trans-Polyprenyl diphosphate + 1,4-Dihydroxy-2-naphthoate <=> Demethylmenaquinol + Diphosphate + CO2 (R10757, EC 2.5.1.74). Catalysed by 1,4-dihydroxy-2-naphthoate polyprenyltransferase: P8A24_07245.
9) Demethylmenaquinol <=> Menaquinol. Demethylmenaquinol + S-Adenosyl-L-methionine <=> Menaquinol + S-Adenosyl-L-homocysteine (R09736, EC 2.1.1.163). Catalysed by demethylmenaquinone methyltransferase / 2-methoxy-6-polyprenyl-1,4-benzoquinol methylase: P8A24_07210.

Reaction sequence 24 (genes listed for only part of it)
1) Phosphoenolpyruvate + D-Erythrose 4-phosphate <=> 2-Dehydro-3-deoxy-D-arabino-heptonate 7-phosphate. Phosphoenolpyruvate + D-Erythrose 4-phosphate + H2O <=> 2-Dehydro-3-deoxy-D-arabino-heptonate 7-phosphate + Orthophosphate (R01826, EC 2.5.1.54). Catalysed by 3-deoxy-7-phosphoheptulonate synthase: P8A24_05245.
2) 2-Dehydro-3-deoxy-D-arabino-heptonate 7-phosphate <=> 3-Dehydroquinate. 2-Dehydro-3-deoxy-D-arabino-heptonate 7-phosphate <=> 3-Dehydroquinate + Orthophosphate (R03083, EC 4.2.3.4). Catalysed by shikimate kinase / 3-dehydroquinate synthase: aroB (P8A24_04790).
3) 3-Dehydroquinate <=> 3-Dehydroshikimate. 3-Dehydroquinate <=> 3-Dehydroshikimate + H2O (R03084, EC 4.2.1.10). Catalysed by 3-dehydroquinate dehydratase I: P8A24_00790, P8A24_06595.
4) 3-Dehydroshikimate <=> Shikimate. Reaction R02413. No gene is listed for this step.
5) Shikimate <=> Shikimate 3-phosphate. ATP + Shikimate <=> ADP + Shikimate 3-phosphate (R02412, EC 2.7.1.71). Catalysed by shikimate kinase: P8A24_04785; shikimate kinase / 3-dehydroquinate synthase: aroB.
6) Shikimate 3-phosphate <=> 5-O-(1-Carboxyvinyl)-3-phosphoshikimate. Phosphoenolpyruvate + Shikimate 3-phosphate <=> Orthophosphate + 5-O-(1-Carboxyvinyl)-3-phosphoshikimate (R03460, EC 2.5.1.19). Catalysed by 3-phosphoshikimate 1-carboxyvinyltransferase: aroA (P8A24_07060).
7) 5-O-(1-Carboxyvinyl)-3-phosphoshikimate <=> Chorismate. 5-O-(1-Carboxyvinyl)-3-phosphoshikimate <=> Chorismate + Orthophosphate (R01714, EC 4.2.3.5). Catalysed by chorismate synthase: aroC (P8A24_04795).

Reaction sequence 25
1) L-Glutamine <=> Carbamoyl phosphate. 2 ATP + L-Glutamine + HCO3- + H2O <=> 2 ADP + Orthophosphate + L-Glutamate + Carbamoyl phosphate (R00575, EC 6.3.5.5). Catalysed by carbamoyl-phosphate synthase large subunit: carB (P8A24_07975).
2) Carbamoyl phosphate <=> N-Carbamoyl-L-aspartate. Carbamoyl phosphate + L-Aspartate <=> Orthophosphate + N-Carbamoyl-L-aspartate (R01397, EC 2.1.3.2). Catalysed by aspartate carbamoyltransferase catalytic subunit: pyrB (P8A24_07955), pyrB (P8A24_07990).
3) N-Carbamoyl-L-aspartate <=> (S)-Dihydroorotate. (S)-Dihydroorotate + H2O <=> N-Carbamoyl-L-aspartate (R01993, EC 3.5.2.3). Catalysed by dihydroorotase: P8A24_07980.
4) (S)-Dihydroorotate <=> Orotate. (S)-Dihydroorotate + NAD+ <=> Orotate + H+ + NADH (R01869, EC 1.3.1.14). Catalysed by dihydroorotate dehydrogenase (NAD+) catalytic subunit: P8A24_07970.
5) Orotate + 5-Phospho-alpha-D-ribose 1-diphosphate <=> Orotidine 5'-phosphate. Orotidine 5'-phosphate + Diphosphate <=> Orotate + 5-Phospho-alpha-D-ribose 1-diphosphate (R01870, EC 2.4.2.10). Catalysed by orotate phosphoribosyltransferase: pyrE (P8A24_07960).
6) Orotidine 5'-phosphate <=> UMP. Orotidine 5'-phosphate <=> UMP + CO2 (R00965, EC 4.1.1.23). Catalysed by orotidine-5'-phosphate decarboxylase: pyrF (P8A24_07965).

Reaction sequence 26 (genes listed for only part of it)
1) D-Glucose 1-phosphate <=> ADP-glucose. ATP + D-Glucose 1-phosphate <=> Diphosphate + ADP-glucose (R00948, EC 2.7.7.27). Catalysed by glucose-1-phosphate adenylyltransferase: glgC (P8A24_04340).
2) ADP-glucose <=> Amylose. Reaction R02421. No gene is listed for this step.
3) Amylose <=> Starch (R02110, EC 2.4.1.18). Catalysed by 1,4-alpha-glucan branching enzyme: glgB (P8A24_06830).
4) Starch <=> Maltodextrin. Starch + n H2O <=> (n+1) Maltodextrin (R11261, EC 3.2.1.68). Catalysed by isoamylase: glgX (P8A24_05080), glgX (P8A24_06780).
5) Maltodextrin <=> 1-alpha-D-[(1->4)-alpha-D-Glucosyl](n-1)-alpha-D-glucopyranoside (R01824, EC 5.4.99.15). Catalysed by (1->4)-alpha-D-glucan 1-alpha-D-glucosylmutase: treY (P8A24_05085).
6) 1-alpha-D-[(1->4)-alpha-D-Glucosyl](n-1)-alpha-D-glucopyranoside <=> alpha,alpha-Trehalose. 1-alpha-D-[(1->4)-alpha-D-Glucosyl](n-1)-alpha-D-glucopyranoside + H2O <=> alpha,alpha-Trehalose + Maltodextrin (R11256, EC 3.2.1.141). Catalysed by maltooligosyltrehalose trehalohydrolase: treZ (P8A24_05090).

Reaction sequence 27 (genes listed for only part of it)
1) UDP <=> dUDP. Reaction R02018 (nrdE, nrdF), as in step 7 of reaction sequence 3.
2) dUDP <=> dUTP. Reaction R02331 (ndk), as in step 8 of reaction sequence 3.
3) dUTP <=> dUMP. Reaction R02100. No gene is listed for this step.
4) dUMP <=> dTMP. dUMP + 5,10-Methylenetetrahydrofolate <=> Dihydrofolate + dTMP (R02101, EC 2.1.1.45). Catalysed by thymidylate synthase: P8A24_06470.
5) dTMP <=> dTDP. ATP + dTMP <=> ADP + dTDP (R02094, EC 2.7.4.9). Catalysed by dTMP kinase: tmk (P8A24_00895).
6) dTDP <=> dTTP. ATP + dTDP <=> ADP + dTTP (R02093, EC 2.7.4.6). Catalysed by nucleoside-diphosphate kinase: ndk.

Reaction sequence 28 (genes listed for only part of it)
1) L-Valine <=> 3-Methyl-2-oxobutanoic acid. L-Valine + 2-Oxoglutarate <=> 3-Methyl-2-oxobutanoic acid + L-Glutamate (R01214, EC 2.6.1.42). Catalysed by branched-chain amino acid aminotransferase: P8A24_06370.
2) 3-Methyl-2-oxobutanoic acid <=> 2-Dehydropantoate. 5,10-Methylenetetrahydrofolate + 3-Methyl-2-oxobutanoic acid + H2O <=> Tetrahydrofolate + 2-Dehydropantoate (R01226, EC 2.1.2.11). Catalysed by 3-methyl-2-oxobutanoate hydroxymethyltransferase: panB (P8A24_05350).
3) 2-Dehydropantoate <=> (R)-Pantoate. Reaction R02472. No gene is listed for this step.
4) New starting compound: L-Aspartate <=> beta-Alanine. L-Aspartate <=> beta-Alanine + CO2 (R00489, EC 4.1.1.11). Catalysed by aspartate 1-decarboxylase: P8A24_07410.
5) (R)-Pantoate + beta-Alanine <=> Pantothenate. ATP + (R)-Pantoate + beta-Alanine <=> AMP + Diphosphate + Pantothenate (R02473, EC 6.3.2.1). Catalysed by pantoate--beta-alanine ligase: panC (P8A24_07415).

Reaction sequence 29
1) Acetyl-CoA <=> Malonyl-CoA. ATP + Acetyl-CoA + HCO3- <=> ADP + Orthophosphate + Malonyl-CoA (R00742, EC 6.4.1.2). Catalysed by acetyl-CoA/propionyl-CoA/long-chain acyl-CoA carboxylase, biotin carboxylase, biotin carboxyl carrier protein: P8A24_02730.
2) Malonyl-CoA <=> Malonyl-[acyl-carrier protein]. Malonyl-CoA + Acyl-carrier protein <=> CoA + Malonyl-[acyl-carrier protein] (R01626, EC 2.3.1.-). Catalysed by fatty acid synthase, bacteria type: P8A24_02740.
3) From the substrate of step 1: Acetyl-CoA <=> Acetyl-[acyl-carrier protein]. Acetyl-CoA + Acyl-carrier protein <=> CoA + Acetyl-[acyl-carrier protein] (R01624, EC 2.3.1.-). Catalysed by fatty acid synthase, bacteria type: P8A24_02740.
4) Acetyl-[acyl-carrier protein] + Malonyl-[acyl-carrier protein] <=> Acetoacetyl-[acp]. Reaction R04355 (P8A24_02740), as in step 1 of reaction sequence 1.

Reaction sequence 30 (genes listed for only part of it)
1) AMP <=> IMP. Reaction R00181. No gene is listed for this step.
2) IMP <=> Inosine. IMP + H2O <=> Inosine + Orthophosphate (R01126, EC 3.1.3.5). Catalysed by 5'-nucleotidase: P8A24_00135, P8A24_01810, P8A24_08090; 5'-nucleotidase: P8A24_03940.
3) From the substrate of step 1: AMP <=> Adenosine. AMP + H2O <=> Adenosine + Orthophosphate (R00183, EC 3.1.3.5). Catalysed by 5'-nucleotidase: P8A24_00135, P8A24_01810, P8A24_08090; 5'-nucleotidase: P8A24_03940.
4) Adenosine <=> Inosine. Adenosine + H2O <=> Inosine + Ammonia (R01560, EC 3.5.4.4). Catalysed by adenosine deaminase: P8A24_02280; purine-nucleoside/S-methyl-5'-thioadenosine phosphorylase / adenosine deaminase: P8A24_05610.
5) Inosine <=> Hypoxanthine. Inosine + Orthophosphate <=> Hypoxanthine + alpha-D-Ribose 1-phosphate (R01863, EC 2.4.2.1). Catalysed by purine-nucleoside phosphorylase: P8A24_02825, P8A24_06500; purine-nucleoside phosphorylase: P8A24_03905; purine-nucleoside/S-methyl-5'-thioadenosine phosphorylase / adenosine deaminase: P8A24_05610.
6) Hypoxanthine <=> Xanthine. Reaction R01768 or R01769. No gene is listed for this step.
7) Xanthine <=> Urate. Reaction R02103 or R02107. No gene is listed for this step.

Reaction sequence 31 (genes listed for only part of it)
1) Ammonia <=> L-Glutamine. ATP + L-Glutamate + Ammonia <=> ADP + Orthophosphate + L-Glutamine (R00253, EC 6.3.1.2). Catalysed by glutamine synthetase: glnA (P8A24_05330), P8A24_05345.
2) L-Glutamine <=> Carbamoyl phosphate. Reaction R00575 (carB), as in step 1 of reaction sequence 25.
3) Carbamoyl phosphate <=> L-Citrulline. Reaction R01398. No gene is listed for this step.
4) L-Citrulline <=> N-(L-Arginino)succinate. ATP + L-Citrulline + L-Aspartate <=> AMP + Diphosphate + N-(L-Arginino)succinate (R01954, EC 6.3.4.5). Catalysed by argininosuccinate synthase: P8A24_03160.
5) N-(L-Arginino)succinate <=> L-Arginine. N-(L-Arginino)succinate <=> Fumarate + L-Arginine (R01086, EC 4.3.2.1). Catalysed by argininosuccinate lyase: argH (P8A24_03155).
6) L-Arginine <=> CO2 + Ammonia. Reaction R13308. No gene is listed for this step.

Reaction sequence 32
1) Dimethylallyl diphosphate + Isopentenyl diphosphate <=> Geranyl diphosphate. Dimethylallyl diphosphate + Isopentenyl diphosphate <=> Diphosphate + Geranyl diphosphate (R01658, EC 2.5.1.1). Catalysed by geranylgeranyl diphosphate synthase, type I: P8A24_05220.
2) Geranyl diphosphate + Isopentenyl diphosphate <=> trans,trans-Farnesyl diphosphate. Geranyl diphosphate + Isopentenyl diphosphate <=> Diphosphate + trans,trans-Farnesyl diphosphate (R02003, EC 2.5.1.10). Catalysed by geranylgeranyl diphosphate synthase, type I: P8A24_05220.
3) trans,trans-Farnesyl diphosphate + Isopentenyl diphosphate <=> Geranylgeranyl diphosphate. trans,trans-Farnesyl diphosphate + Isopentenyl diphosphate <=> Diphosphate + Geranylgeranyl diphosphate (R02061, EC 2.5.1.29). Catalysed by geranylgeranyl diphosphate synthase, type I: P8A24_05220.

Reaction sequence 33 (genes listed for only part of it)
1) Tetrahydrofolate <=> 5,10-Methylenetetrahydrofolate. 5,10-Methylenetetrahydrofolate + Glycine + H2O <=> Tetrahydrofolate + L-Serine (R00945, EC 2.1.2.1). Catalysed by glycine hydroxymethyltransferase: glyA (P8A24_02755).
2) 5,10-Methylenetetrahydrofolate <=> 5,10-Methenyltetrahydrofolate. 5,10-Methylenetetrahydrofolate + NADP+ <=> 5,10-Methenyltetrahydrofolate + NADPH (R01220, EC 1.5.1.5). Catalysed by methylenetetrahydrofolate dehydrogenase (NADP+) / methenyltetrahydrofolate cyclohydrolase: P8A24_02760.
3) 5,10-Methenyltetrahydrofolate <=> 10-Formyltetrahydrofolate. 5,10-Methenyltetrahydrofolate + H2O <=> 10-Formyltetrahydrofolate + H+ (R01655, EC 3.5.4.9). Catalysed by methylenetetrahydrofolate dehydrogenase (NADP+) / methenyltetrahydrofolate cyclohydrolase: P8A24_02760.
4) 10-Formyltetrahydrofolate <=> Tetrahydrofolate. Reaction R00943. No gene is listed for this step.

Reaction sequence 34 (genes listed for only part of it)
1) GMP <=> Guanosine. GMP + H2O <=> Guanosine + Orthophosphate (R01227, EC 3.1.3.5). Catalysed by 5'-nucleotidase: P8A24_00135, P8A24_01810, P8A24_08090; 5'-nucleotidase: P8A24_03940.
2) Guanosine <=> Guanine. Guanosine + Orthophosphate <=> Guanine + alpha-D-Ribose 1-phosphate (R02147, EC 2.4.2.1). Catalysed by purine-nucleoside phosphorylase: P8A24_02825, P8A24_06500; purine-nucleoside phosphorylase: P8A24_03905; purine-nucleoside/S-methyl-5'-thioadenosine phosphorylase / adenosine deaminase: P8A24_05610.
3) Guanine <=> Xanthine. Guanine + H2O <=> Xanthine + Ammonia (R01676, EC 3.5.4.3). Catalysed by guanine deaminase: guaD (P8A24_08565).
4) Xanthine <=> Urate. Reaction R02103 or R02107. No gene is listed for this step.

Reaction sequence 35 (genes listed for only part of it)
1) L-Methionine <=> S-Adenosyl-L-methionine. Orthophosphate + Diphosphate + S-Adenosyl-L-methionine <=> ATP + L-Methionine + H2O (R00177, EC 2.5.1.6). Catalysed by S-adenosylmethionine synthetase: metK (P8A24_04750).
2) S-Adenosyl-L-methionine <=> S-Adenosyl-L-homocysteine. S-Adenosyl-L-methionine + DNA cytosine <=> S-Adenosyl-L-homocysteine + 5-Methylcytosine in DNA (R04858, EC 2.1.1.37). Catalysed by DNA (cytosine-5)-methyltransferase 1: P8A24_08425.
3) S-Adenosyl-L-homocysteine <=> L-Homocysteine. Reaction R00192. No gene is listed for this step.
4) L-Serine + L-Homocysteine <=> L-Cystathionine. Reaction R01290. No gene is listed for this step.

Reaction sequence 36 (genes listed for only part of it)
1) Phosphoenolpyruvate <=> Oxaloacetate. Orthophosphate + Oxaloacetate <=> H2O + Phosphoenolpyruvate + CO2 (R00345, EC 4.1.1.31). Catalysed by phosphoenolpyruvate carboxylase: ppc (P8A24_06530).
2) Oxaloacetate <=> (S)-Malate. Reaction R00343. No gene is listed for this step.
3) (S)-Malate <=> Pyruvate + CO2. Reaction R00216. No gene is listed for this step.
4) Pyruvate <=> Phosphoenolpyruvate. ATP + Pyruvate + Orthophosphate <=> AMP + Phosphoenolpyruvate + Diphosphate (R00206, EC 2.7.9.1). Catalysed by pyruvate, orthophosphate dikinase: ppdK (P8A24_07525).

Reaction sequence 37 (genes listed for only part of it)
1) D-Galactose <=> alpha-D-Galactose (R10619, EC 5.1.3.3). Catalysed by aldose 1-epimerase: P8A24_03935.
2) alpha-D-Galactose <=> alpha-D-Galactose 1-phosphate. Reaction R01092. No gene is listed for this step.
3) alpha-D-Galactose 1-phosphate + UDP-glucose <=> UDP-alpha-D-galactose + D-Glucose 1-phosphate. Reaction R00955. No gene is listed for this step.
4) UDP-alpha-D-galactose <=> UDP-glucose. UDP-glucose <=> UDP-alpha-D-galactose (R00291, EC 5.1.3.2). Catalysed by UDP-glucose 4-epimerase: galE (P8A24_04065).

Further reactions
Propanoyl-CoA <=> (S)-Methylmalonyl-CoA. ATP + Propanoyl-CoA + HCO3- <=> ADP + Orthophosphate + (S)-Methylmalonyl-CoA (R01859, EC 6.4.1.3). Catalysed by acetyl-CoA/propionyl-CoA/long-chain acyl-CoA carboxylase, biotin carboxylase, biotin carboxyl carrier protein: P8A24_02730.
Acetaldehyde <=> Acetyl-CoA. Acetaldehyde + CoA + NAD+ <=> Acetyl-CoA + NADH + H+ (R00228, EC 1.2.1.10). Catalysed by acetaldehyde dehydrogenase / alcohol dehydrogenase: adhE (P8A24_00945).
2-Oxoglutarate <=> L-Glutamate. L-Glutamate + NADP+ + H2O <=> 2-Oxoglutarate + Ammonia + NADPH + H+ (R00248, EC 1.4.1.4). Catalysed by glutamate dehydrogenase (NADP+): gdhA (P8A24_07740).
D-Erythrose 4-phosphate + Glycerone phosphate <=> Sedoheptulose 1,7-bisphosphate. Sedoheptulose 1,7-bisphosphate <=> Glycerone phosphate + D-Erythrose 4-phosphate (R01829, EC 4.1.2.13). Catalysed by fructose-bisphosphate aldolase, class II: fbaA.
5'-Methylthioadenosine <=> S-Methyl-5-thio-D-ribose 1-phosphate. 5'-Methylthioadenosine + Orthophosphate <=> Adenine + S-Methyl-5-thio-D-ribose 1-phosphate (R01402, EC 2.4.2.28). Catalysed by purine-nucleoside/S-methyl-5'-thioadenosine phosphorylase / adenosine deaminase: P8A24_05610.
1-(5'-Phosphoribosyl)-5-amino-4-(N-succinocarboxamide)-imidazole <=> 1-(5'-Phosphoribosyl)-5-amino-4-imidazolecarboxamide. 1-(5'-Phosphoribosyl)-5-amino-4-(N-succinocarboxamide)-imidazole <=> Fumarate + 1-(5'-Phosphoribosyl)-5-amino-4-imidazolecarboxamide (R04559, EC 4.3.2.2). Catalysed by adenylosuccinate lyase: purB.
(S)-3-Methyl-2-oxopentanoic acid <=> L-Isoleucine. L-Isoleucine + 2-Oxoglutarate <=> (S)-3-Methyl-2-oxopentanoic acid + L-Glutamate (R02199, EC 2.6.1.42). Catalysed by branched-chain amino acid aminotransferase: P8A24_06370.
5-Oxopentanoate <=> Glutarate. 5-Oxopentanoate + NAD+ + H2O <=> Glutarate + NADH + H+ (R02401, EC 1.2.1.20). Catalysed by succinate-semialdehyde dehydrogenase / glutarate-semialdehyde dehydrogenase: P8A24_03515, P8A24_03770.
L-2-Aminoadipate <=> 2-Oxoadipate. L-2-Aminoadipate + 2-Oxoglutarate <=> 2-Oxoadipate + L-Glutamate (R01939, EC 2.6.1.39). Catalysed by 2-aminoadipate transaminase: P8A24_08810.
Glyoxylate + L-Glutamate <=> 2-Oxoglutarate + Glycine. Glycine + 2-Oxoglutarate <=> Glyoxylate + L-Glutamate (R00372, EC 2.6.1.-). Catalysed by 2-aminoadipate transaminase: P8A24_08810.
Glyoxylate <=> Glycine. L-Alanine + Glyoxylate <=> Pyruvate + Glycine (R00369, EC 2.6.1.-). Catalysed by 2-aminoadipate transaminase: P8A24_08810.
Glycine <=> Ammonia. Glycine + Tetrahydrofolate + NAD+ <=> 5,10-Methylenetetrahydrofolate + Ammonia + CO2 + NADH + H+ (R01221, EC 1.4.1.27). Catalysed by dihydrolipoyl dehydrogenase: lpdA (P8A24_05305).
3-Ketoglutaryl-[acp] methyl ester <=> 3-Hydroxyglutaryl-[acp] methyl ester. 3-Ketoglutaryl-[acp] methyl ester + NADPH + H+ <=> 3-Hydroxyglutaryl-[acp] methyl ester + NADP+ (R10116, EC 1.1.1.100). Catalysed by 3-oxoacyl-[acyl-carrier protein] reductase: P8A24_01570.
3-Ketopimeloyl-[acp] methyl ester <=> 3-Hydroxypimeloyl-[acp] methyl ester. 3-Ketopimeloyl-[acp] methyl ester + NADPH + H+ <=> 3-Hydroxypimeloyl-[acp] methyl ester + NADP+ (R10120, EC 1.1.1.100). Catalysed by 3-oxoacyl-[acyl-carrier protein] reductase: P8A24_01570.
Riboflavin <=> FMN. ATP + Riboflavin <=> ADP + FMN (R00549, EC 2.7.1.26). Catalysed by riboflavin kinase / FMN adenylyltransferase: P8A24_05855.
FMN <=> FAD. ATP + FMN <=> Diphosphate + FAD (R00161, EC 2.7.7.2). Catalysed by riboflavin kinase / FMN adenylyltransferase: P8A24_05855.
Thiamin monophosphate <=> Thiamin diphosphate. ATP + Thiamin monophosphate <=> ADP + Thiamin diphosphate (R00617, EC 2.7.4.16). Catalysed by thiamine-monophosphate kinase: thiL (P8A24_03555).
2-Methoxy-6-all-trans-polyprenyl-1,4-benzoquinol <=> 5-Methoxy-2-methyl-3-(all-trans-polyprenyl)benzene-1,4-diol. S-Adenosyl-L-methionine + 2-Methoxy-6-all-trans-polyprenyl-1,4-benzoquinol <=> S-Adenosyl-L-homocysteine + 5-Methoxy-2-methyl-3-(all-trans-polyprenyl)benzene-1,4-diol (R09737, EC 2.1.1.201). Catalysed by demethylmenaquinone methyltransferase / 2-methoxy-6-polyprenyl-1,4-benzoquinol methylase: P8A24_07210.
L-Aspartate 4-semialdehyde <=> (2S,4S)-4-Hydroxy-2,3,4,5-tetrahydrodipicolinate. L-Aspartate 4-semialdehyde + Pyruvate <=> (2S,4S)-4-Hydroxy-2,3,4,5-tetrahydrodipicolinate + H2O (R10147, EC 4.3.3.7). Catalysed by 4-hydroxy-tetrahydrodipicolinate synthase: P8A24_08165.

The pathway described above: Metabolic pathways - Arcanobacterium wilhelmae
KEGG pathway awl01100
